Branched-Chain Amino Acid Biosynthesis in Geobacter sulfurreducens PCA
Subsystem of Geobacter_sulfurreducens_PCA_SEED_model (yw595/SEED), a genome-scale metabolic model of Geobacter sulfurreducens PCA. It holds 14 reactions and 11 genes.

reaction | equation | compartment | EC | gene rule | PMID
3-Isopropylmalate:NAD+ oxidoreductase | NAD + 3-Isopropylmalate ⇌ NADH + H+ + 2-isopropyl-3-oxosuccinate | cytosol | 1.1.1.85 | peg.2859 | -
(R)-2,3-Dihydroxy-3-methylpentanoate:NADP+ oxidoreductase | NADP + 2,3-Dihydroxy-3-methylvalerate ⇌ NADPH + H+ + (R)-3-Hydroxy-3-methyl-2-oxopentanoate | cytosol | 1.1.1.86 | peg.1896 | -
(S)-2-Aceto-2-hydroxybutanoate:NADP+ oxidoreductase (isomerizing) | 2-Aceto-2-hydroxybutanoate ⇌ (R)-3-Hydroxy-3-methyl-2-oxopentanoate | cytosol | 1.1.1.86 | peg.1896 | -
2-Acetolactate methylmutase | ALCTT ⇌ 2-Oxo-3-hydroxyisovalerate | cytosol | 5.4.99.3 | peg.1896 | -
(R)-2,3-Dihydroxy-3-methylbutanoate:NADP+ oxidoreductase | NADP + 2,3-Dihydroxy-isovalerate ⇌ NADPH + H+ + 2-Oxo-3-hydroxyisovalerate | cytosol | 1.1.1.86 | peg.1896 | -
L-threonine ammonia-lyase | L-Threonine → NH3 + 2-Oxobutyrate | cytosol | 4.3.1.19 | peg.483 | -
(S)-2-Aceto-2-hydroxybutanoate pyruvate-lyase (carboxylating) | 2-Oxobutyrate + 2-Hydroxyethyl-ThPP ⇌ TPP + 2-Aceto-2-hydroxybutanoate | cytosol | 2.2.1.6 | peg.1897 and peg.1898 | -
pyruvate:thiamin diphosphate acetaldehydetransferase | Pyruvate + TPP + H+ → CO2 + 2-Hydroxyethyl-ThPP | cytosol | 1.2.4.1 | (peg.1897 and peg.1898) or (peg.2420 and peg.2427) | -
2-Acetolactate pyruvate-lyase (carboxylating) | TPP + ALCTT ⇌ Pyruvate + 2-Hydroxyethyl-ThPP | cytosol | 2.2.1.6 | peg.1897 and peg.1898 | -
3-Isopropylmalate hydro-lyase | 3-Isopropylmalate ⇌ H2O + 2-Isopropylmaleate | cytosol | 4.2.1.33 | peg.1889 and peg.1890 | -
2-Isopropylmalate hydro-lyase | 2-Isopropylmalate ⇌ H2O + 2-Isopropylmaleate | cytosol | 4.2.1.33 | peg.1889 and peg.1890 | -
2,3-Dihydroxy-3-methylbutanoate hydro-lyase | 2,3-Dihydroxy-isovalerate → H2O + 3-Methyl-2-oxobutanoate | cytosol | 4.2.1.9 | peg.1899 | -
3-Carboxy-3-hydroxy-4-methylpentanoate 3-methyl-2-oxobutanoate-lyase | H2O + Acetyl-CoA + 3-Methyl-2-oxobutanoate → CoA + H+ + 2-Isopropylmalate | cytosol | 4.1.3.12 | peg.1893 | -
(R)-2,3-Dihydroxy-3-methylpentanoate hydro-lyase | 2,3-Dihydroxy-3-methylvalerate → H2O + 3MOP | cytosol | 4.2.1.9 | peg.1899 | -